699035.5 (emmamglass/PATHGENN): Cysteine and methionine metabolism
Organism: Clostridioides difficile M120
27 reactions and 41 genes.
The model file names no subsystems; reactions are grouped by the subsystem or pathway that their identifiers have in BiGG, VMH, KEGG or MetaCyc, so a group may be only a fragment of its pathway.
The model names genes by KEGG entries, such as cdc:CD196_2027. These are probably homologs, not this organism's own genes.

- 3-Mercaptolactate + NAD <=> NADH + H+ + Mercaptopyruvate in the cytosol. 3-Mercaptolactate:NAD+ oxidoreductase (EC 1.1.1.27), encoded by cdc:CD196_2027.
- Mercaptopyruvate + L-Glutamate <=> L-Cysteine + 2-Oxoglutarate in the cytosol. CGT (EC 2.6.1.1, 2.6.1.3), encoded by cdf:CD630_13390 or cdf:CD630_01070 or pdc:CDIF630_03092.
- L-Cysteate + 2-Oxoglutarate <=> 3-Sulfopyruvate + L-Glutamate in the cytosol. L-Cysteate:2-oxoglutarate aminotransferase (EC 2.6.1.1), encoded by cdf:CD630_13390 or cdf:CD630_01070 or pdc:CDIF630_03092.
- 3-Sulfinoalanine + 2-Oxoglutarate <=> 3-Sulfinopyruvate + L-Glutamate in the cytosol. 3-Sulfino-L-Alanine:2-Oxoglutarate Aminotransferase (EC 2.6.1.1), encoded by cdf:CD630_13390 or cdf:CD630_01070 or pdc:CDIF630_03092.
- 4-methylthio 2-oxobutyrate + L-Glutamate <=> 2-Oxoglutarate + L-Methionine in the cytosol. 2-keto-4-methylthiobutyrate transamination (EC 2.6.1.5, 2.6.1.57), encoded by cdf:CD630_23820 or mdv:C5Q96_00430.
- H2O + ATP + L-Methionine => Phosphate + PPi + S-Adenosyl-L-methionine + H+ in the cytosol. Methionine Adenosyltransferase (EC 2.5.1.6), encoded by cdf:CD630_01300 or tex:Teth514_1243.
- DNA cytosine + S-Adenosyl-L-methionine <=> DNA 5-methylcytosine + S-Adenosyl-homocysteine + H+ in the cytosol. DNA (cytosine-5-)-methyltransferase (EC 2.1.1.37), encoded by snp:SPAP_0888 or rto:RTO_14860 or kan:IMCC3317_00230 or sgq:SGLAD_v1c04160 or dsw:QR90_05065 or aarg:Aargi30884_20100 or blau:DQQ01_14690.
- H2O + S-Adenosyl-homocysteine <=> S-Ribosylhomocysteine + Adenine in the cytosol. S-Adenosyl-L-homocysteine homocysteinylribohydrolase (EC 3.2.2.9), encoded by cdf:CD630_26110.
- H2O + 5-Methylthioadenosine <=> 5-Methylthio-D-ribose + Adenine in the cytosol. 5'-methylthioadenosine nucleosidase (EC 3.2.2.16, 3.2.2.9), encoded by cdf:CD630_26110.
- S-Ribosylhomocysteine => N-(3-Oxododecanoyl)homoserine lactone + Homocysteine in the cytosol. S-(5-deoxy-D-ribos-5-yl)-L-homocysteine homocysteine-lyase[(4S)-4,5-dihydroxypentan-2,3-dione-forming] (EC 4.4.1.21), encoded by cdf:CD630_35980.
- Homocysteine + 5-Methyltetrahydrofolate <=> L-Methionine + Tetrahydrofolate in the cytosol. 5-Methyltetrahydrofolate:L-homocysteine S-methyltransferase (EC 2.1.1.13), encoded by cdf:CD630_35960 or eel:EUBELI_01383.
- H2O + L-Methionine => MTTL + NH3 + 2-Oxobutyrate in the cytosol. L-Methionine methanethiol-lyase (deaminating) (EC 4.4.1.11), encoded by cbi:CLJ_B0032 or cdf:CD630_35770.
- H2O + S-Adenosyl-homocysteine <=> Homocysteine + Adenosine in the cytosol. ADENOSYLHOMOCYSTEINASE-RXN (EC 3.3.1.1), encoded by prg:RB151_009590.
- S-Adenosyl-L-methionine + H+ => CO2 + S-Adenosylmethioninamine in the cytosol. Adenosylmethionine Decarboxylase (EC 4.1.1.50), encoded by cdf:CD630_08890.
- S-Adenosylmethioninamine + Putrescine <=> Spermidine + H+ + 5-Methylthioadenosine in the cytosol. Putrescine Aminopropyltransferase (EC 2.5.1.16), encoded by cdf:CD630_08900.
- Spermine + H+ + 5-Methylthioadenosine <=> Spermidine + S-Adenosylmethioninamine in the cytosol. S-Adenosylmethioninamine:Spermidine 3-Aminopropyltransferase (EC 2.5.1.16, 2.5.1.22), encoded by cdf:CD630_08900.
- H2O + L-Cysteine => NH3 + Pyruvate + H+ + H2S in the cytosol. L-Cysteine Hydrogen-Sulfide-Lyase (Deaminating; Pyruvate-Forming) (EC 4.1.99.1, 4.4.1.1, 4.4.1.28), encoded by cdf:CD630_24840 or cdc:CD196_2575 or fpe:Ferpe_0257 or cdf:CD630_26960 or mvu:Metvu_0638 or cdf:CD630_34410.
- L-Cystine + H2O <=> Thiocysteine + NH3 + Pyruvate in the cytosol. L-Cystine L-Cysteine-Lyase (Deaminating) (EC 4.4.1.1, 4.4.1.8), encoded by cdf:CD630_24840 or cdc:CD196_2575 or fpe:Ferpe_0257 or cdf:CD630_26960 or cdf:CD630_34410.
- Sulfite + Mercaptopyruvate <=> Pyruvate + H2S2O3 in the cytosol. 3-Mercaptopyruvate:cyanide sulfurtransferase (EC 2.8.1.2), encoded by cdf:CD630_15350.
- O-Acetyl-L-homoserine + H2S => Acetate + Homocysteine in the cytosol. O-Acetyl-L-Homoserine:Hydrogen Sulfide S-(3-Amino-3-Carboxypropyl)Transferase (EC 2.5.1.49, 4.2.99.10), encoded by sha:SH0593 or cdf:CD630_18250.
- H2S + O-Acetyl-L-serine => Acetate + L-Cysteine in the cytosol. Cysteine Synthase (EC 2.5.1.47, 2.5.1.65), encoded by pfla:Pflav_073950 or cdf:CD630_15940 or cdf:CD630_16650.
- (2R)-2-azaniumyl-4-{[(2R)-2-azaniumyl-2-carboxylatoethyl]sulfanyl}butanoate + H2O => NH3 + Pyruvate + Homocysteine in the cytosol. Beta-cystathionase (EC 4.4.1.8), encoded by cdf:CD630_24840 or cdc:CD196_2575 or fpe:Ferpe_0257 or cdf:CD630_26960 or cdf:CD630_34410.
- L-Serine <=> Dehydroalanine + H2O in the cytosol. L-Serine hydro-lyase (deaminating) (EC 4.3.1.17), encoded by cdf:CD630_32220.
- 3-Sulfinoalanine + H+ <=> Sulfur dioxide + L-Alanine in the cytosol. 3-Sulfino-L-alanine 4-carboxy-lyase (EC 4.1.1.12), encoded by cdf:CD630_25150.
- Acetyl-CoA + L-Serine <=> CoA + O-Acetyl-L-serine in the cytosol. Serine Acetyltransferase (EC 2.3.1.30), encoded by cdf:CD630_15950 or bsym:CIT39_05030.
- Succinyl-CoA + L-Homoserine => O-Succinyl-L-homoserine + CoA in the cytosol. Homoserine O-Succinyltransferase (EC 2.3.1.46), encoded by cdf:CD630_18260.
- Acetyl-CoA + L-Homoserine => CoA + O-Acetyl-L-homoserine in the cytosol. Acetyl-CoA:L-homoserine O-acetyltransferase (EC 2.3.1.31), encoded by cdf:CD630_18260.

Genes: cdf:CD630_13390, cdf:CD630_01070, pdc:CDIF630_03092, cdf:CD630_35980, snp:SPAP_0888, rto:RTO_14860, kan:IMCC3317_00230, sgq:SGLAD_v1c04160, dsw:QR90_05065, aarg:Aargi30884_20100, blau:DQQ01_14690, cdc:CD196_2027, cdf:CD630_01300, tex:Teth514_1243, cbi:CLJ_B0032, cdf:CD630_35770, cdf:CD630_24840, cdc:CD196_2575, fpe:Ferpe_0257, cdf:CD630_26960, mvu:Metvu_0638, cdf:CD630_34410, sha:SH0593, cdf:CD630_18250, cdf:CD630_35960, eel:EUBELI_01383, cdf:CD630_32220, cdf:CD630_26110, cdf:CD630_25150, pfla:Pflav_073950, cdf:CD630_15940, cdf:CD630_16650, prg:RB151_009590, cdf:CD630_08900, cdf:CD630_23820, mdv:C5Q96_00430, cdf:CD630_08890, cdf:CD630_15950, bsym:CIT39_05030, cdf:CD630_15350, cdf:CD630_18260